# Benzoate degradation - Chryseobacterium sp. 3008163
KEGG pathway chrs00362
Organism: Chryseobacterium sp. 3008163 (Prokaryotes > Bacteria > Bacteroidota > Chryseobacterium)
The steps and any description are KEGG's general ones. This genome's genes are matched to them by orthology.
Only part of this genome's gene assignments is listed here.
Class: Metabolism > Xenobiotics biodegradation and metabolism

Reactions:
- 2-Hydroxymuconate <=> gamma-Oxalocrotonate (R03966, EC 5.3.2.6). Catalysed by 4-oxalocrotonate tautomerase: EAG08_18675.
- 3-Oxoadipyl-CoA => Succinyl-CoA + Acetyl-CoA. Succinyl-CoA + Acetyl-CoA <=> CoA + 3-Oxoadipyl-CoA (R00829, EC 2.3.1.16). Catalysed by acetyl-CoA acyltransferase: EAG08_00010, EAG08_21390.
- 3-Hydroxypimeloyl-CoA => 3-Oxopimeloyl-CoA. 3-Hydroxypimeloyl-CoA + NAD+ <=> 3-Oxopimeloyl-CoA + NADH + H+ (R05305, EC 1.1.1.35). Catalysed by 3-hydroxyacyl-CoA dehydrogenase: EAG08_21385.
- 3-Oxopimeloyl-CoA => Glutaryl-CoA. 3-Oxopimeloyl-CoA + CoA <=> Glutaryl-CoA + Acetyl-CoA (R05586, EC 2.3.1.16). Catalysed by acetyl-CoA acyltransferase: EAG08_00010, EAG08_21390.
- Glutaryl-CoA => Crotonoyl-CoA. Glutaryl-CoA + Electron-transferring flavoprotein <=> Crotonoyl-CoA + Reduced electron-transferring flavoprotein + CO2 (R02488, EC 1.3.8.6). Catalysed by glutaryl-CoA dehydrogenase: EAG08_12545, EAG08_20485.
- (S)-3-Hydroxybutanoyl-CoA => Acetoacetyl-CoA. (S)-3-Hydroxybutanoyl-CoA + NADP+ <=> Acetoacetyl-CoA + NADPH + H+ (R01976, EC 1.1.1.157). Catalysed by 3-hydroxybutyryl-CoA dehydrogenase: EAG08_01955, EAG08_08225, EAG08_18210.
- Acetoacetyl-CoA => Acetyl-CoA. 2 Acetyl-CoA <=> CoA + Acetoacetyl-CoA (R00238, EC 2.3.1.16, 2.3.1.9). Catalysed by acetyl-CoA C-acetyltransferase: EAG08_01920, EAG08_01930, EAG08_19775; acetyl-CoA acyltransferase: EAG08_00010, EAG08_21390.
